A KEGG organism pathway
Organism: Azotobacter vinelandii CA (Prokaryotes > Bacteria > other Gammaproteobacteria > Azotobacter)
Derived from the reference map by orthology, which does not show that the pathway is active here.

[Reactions]
- 1-Hydroxymethylnaphthalene => 1-Naphthaldehyde. 1-Hydroxymethylnaphthalene + NAD+ <=> 1-Naphthaldehyde + NADH + H+ (R06917, EC 1.1.1.1). Catalysed by S-(hydroxymethyl)glutathione dehydrogenase / alcohol dehydrogenase: AvCA_38750; alcohol dehydrogenase, propanol-preferring: AvCA_00880, AvCA_07960; alcohol dehydrogenase: AvCA_07980.
- (2-Naphthyl)methanol => 2-Naphthaldehyde. (2-Naphthyl)methanol + NAD+ <=> 2-Naphthaldehyde + NADH + H+ (R06927, EC 1.1.1.1). Catalysed by S-(hydroxymethyl)glutathione dehydrogenase / alcohol dehydrogenase: AvCA_38750; alcohol dehydrogenase, propanol-preferring: AvCA_00880, AvCA_07960; alcohol dehydrogenase: AvCA_07980.

This pathway is Naphthalene degradation - Azotobacter vinelandii CA.
KEGG pathway avl00626
Class: Metabolism > Xenobiotics biodegradation and metabolism
